# Nucleotide metabolism - Bifidobacterium thermophilum
KEGG pathway btp01232
Organism: Bifidobacterium thermophilum (Prokaryotes > Bacteria > Actinomycetota > Bifidobacterium)
Genes are placed on KEGG's reference pathway by orthology. The organism may not use every step.
Class: Pathway map

Guanine ribonucleotide biosynthesis, IMP => GDP,GTP (module M00050, partly present):
1) IMP => Xanthosine 5'-phosphate. IMP + NAD+ + H2O <=> Xanthosine 5'-phosphate + NADH + H+ (R01130, EC 1.1.1.205). Catalysed by IMP dehydrogenase: D805_1007, D805_1294.
2) Xanthosine 5'-phosphate => GMP. ATP + Xanthosine 5'-phosphate + Ammonia <=> AMP + Diphosphate + GMP (R01230, EC 6.3.5.2). Catalysed by GMP synthase (glutamine-hydrolysing): guaA (D805_0901). Alternatively: ATP + Xanthosine 5'-phosphate + L-Glutamine + H2O <=> AMP + Diphosphate + GMP + L-Glutamate (R01231, EC 6.3.5.2). Catalysed by GMP synthase (glutamine-hydrolysing): guaA.
3) GMP <=> GDP. ATP + GMP <=> ADP + GDP (R00332, EC 2.7.4.8). Catalysed by guanylate kinase: gmk (D805_1164).
4) GDP <=> GTP. Reaction R00330. No gene is listed for this step.

Deoxyribonucleotide biosynthesis, ADP/GDP/CDP/UDP => dATP/dGTP/dCTP/dUTP (module M00053, partly present):
1) ADP => dADP. dADP + Thioredoxin disulfide + H2O <=> Thioredoxin + ADP (R02017, EC 1.17.4.1). Catalysed by ribonucleoside-diphosphate reductase alpha chain: D805_0178; ribonucleoside-diphosphate reductase beta chain: nrdF (D805_0177).
2) dADP <=> dATP. Reaction R01137. No gene is listed for this step.
3) New starting compound: GDP => dGDP. dGDP + Thioredoxin disulfide + H2O <=> GDP + Thioredoxin (R02019, EC 1.17.4.1). Catalysed by ribonucleoside-diphosphate reductase alpha chain: D805_0178; ribonucleoside-diphosphate reductase beta chain: nrdF.
4) dGDP <=> dGTP. Reaction R01857. No gene is listed for this step.
5) New starting compound: CDP => dCDP. dCDP + Thioredoxin disulfide + H2O <=> Thioredoxin + CDP (R02024, EC 1.17.4.1). Catalysed by ribonucleoside-diphosphate reductase alpha chain: D805_0178; ribonucleoside-diphosphate reductase beta chain: nrdF.
6) dCDP <=> dCTP. Reaction R02326. No gene is listed for this step.
7) New starting compound: UDP <=> dUDP. dUDP + Thioredoxin disulfide + H2O <=> Thioredoxin + UDP (R02018, EC 1.17.4.1). Catalysed by ribonucleoside-diphosphate reductase alpha chain: D805_0178; ribonucleoside-diphosphate reductase beta chain: nrdF.
8) dUDP <=> dUTP. Reaction R02331. No gene is listed for this step.

Pyrimidine deoxyribonucleotide biosynthesis, UDP => dTTP (module M00938, partly present):
1) UDP <=> dUDP. Reaction R02018 (D805_0178, nrdF), as in step 7 of module M00053.
2) dUDP <=> dUTP. Reaction R02331. No gene is listed for this step.
3) dUTP => dUMP. dUTP + H2O <=> dUMP + Diphosphate (R02100, EC 3.6.1.23). Catalysed by dUTP diphosphatase: dut (D805_0748).
4) dUMP => dTMP. dUMP + 5,10-Methylenetetrahydrofolate <=> Dihydrofolate + dTMP (R02101, EC 2.1.1.45). Catalysed by thymidylate synthase: thyA (D805_1354).
5) dTMP => dTDP. ATP + dTMP <=> ADP + dTDP (R02094, EC 2.7.4.9). Catalysed by dTMP kinase: tmk1 (D805_0243), tmk2 (D805_0244).
6) dTDP <=> dTTP. Reaction R02093. No gene is listed for this step.

Adenine ribonucleotide degradation, AMP => Urate (module M00958, partly present):
1) AMP => IMP. Reaction R00181. No gene is listed for this step.
2) IMP => Inosine. IMP + H2O <=> Inosine + Orthophosphate (R01126, EC 3.1.3.5). Catalysed by 5'-nucleotidase: D805_1604.
3) From the substrate of step 1: AMP => Adenosine. AMP + H2O <=> Adenosine + Orthophosphate (R00183, EC 3.1.3.5). Catalysed by 5'-nucleotidase: D805_1604.
4) Adenosine => Inosine. Adenosine + H2O <=> Inosine + Ammonia (R01560, EC 3.5.4.4). Catalysed by purine-nucleoside/S-methyl-5'-thioadenosine phosphorylase / adenosine deaminase: D805_1503.
5) Inosine <=> Hypoxanthine. Inosine + Orthophosphate <=> Hypoxanthine + alpha-D-Ribose 1-phosphate (R01863, EC 2.4.2.1). Catalysed by purine-nucleoside/S-methyl-5'-thioadenosine phosphorylase / adenosine deaminase: D805_1503.
6) Hypoxanthine => Xanthine. Reaction R01768 or R01769. No gene is listed for this step.
7) Xanthine => Urate. Reaction R02103 or R02107. No gene is listed for this step.

Adenine ribonucleotide biosynthesis, IMP => ADP,ATP (module M00049, partly present):
1) IMP => N6-(1,2-Dicarboxyethyl)-AMP. GTP + IMP + L-Aspartate <=> GDP + Orthophosphate + N6-(1,2-Dicarboxyethyl)-AMP (R01135, EC 6.3.4.4). Catalysed by adenylosuccinate synthase: D805_0100.
2) N6-(1,2-Dicarboxyethyl)-AMP => AMP. N6-(1,2-Dicarboxyethyl)-AMP <=> Fumarate + AMP (R01083, EC 4.3.2.2). Catalysed by adenylosuccinate lyase: D805_1145.
3) AMP <=> ADP. ATP + AMP <=> 2 ADP (R00127, EC 2.7.4.3). Catalysed by adenylate kinase: adk (D805_1430).
4) ADP <=> ATP. Reaction R00331. No gene is listed for this step.

Pyrimidine ribonucleotide biosynthesis, UMP => UDP/UTP,CDP/CTP (module M00052, partly present):
1) UMP <=> UDP. ATP + UMP <=> ADP + UDP (R00158, EC 2.7.4.22). Catalysed by uridylate kinase: pyrH (D805_1013).
2) UDP <=> UTP. Reaction R00156. No gene is listed for this step.
3) UTP => CTP. ATP + UTP + Ammonia <=> ADP + Orthophosphate + CTP (R00571, EC 6.3.4.2). Catalysed by CTP synthase: pyrG (D805_0970). Alternatively: ATP + UTP + L-Glutamine + H2O <=> ADP + Orthophosphate + CTP + L-Glutamate (R00573, EC 6.3.4.2). Catalysed by CTP synthase: pyrG.
4) CTP <=> CDP. Reaction R00570. No gene is listed for this step.

Guanine ribonucleotide degradation, GMP => Urate (module M00959, partly present):
1) GMP => Guanosine. GMP + H2O <=> Guanosine + Orthophosphate (R01227, EC 3.1.3.5). Catalysed by 5'-nucleotidase: D805_1604.
2) Guanosine <=> Guanine. Guanosine + Orthophosphate <=> Guanine + alpha-D-Ribose 1-phosphate (R02147, EC 2.4.2.1). Catalysed by purine-nucleoside/S-methyl-5'-thioadenosine phosphorylase / adenosine deaminase: D805_1503.
3) Guanine => Xanthine. Reaction R01676. No gene is listed for this step.
4) Xanthine => Urate. Reaction R02103 or R02107. No gene is listed for this step.

Further reactions:
* Adenine <=> AMP. AMP + Diphosphate <=> Adenine + 5-Phospho-alpha-D-ribose 1-diphosphate (R00190, EC 2.4.2.7). Catalysed by adenine phosphoribosyltransferase: D805_1051.
* Hypoxanthine => IMP. IMP + Diphosphate <=> Hypoxanthine + 5-Phospho-alpha-D-ribose 1-diphosphate (R01132, EC 2.4.2.8). Catalysed by hypoxanthine phosphoribosyltransferase: D805_1339.
* dGTP => Deoxyguanosine. dGTP + H2O <=> Deoxyguanosine + Triphosphate (R01856, EC 3.1.5.1). Catalysed by dGTPase: D805_1229.
* dGMP => Deoxyguanosine. dGMP + H2O <=> Deoxyguanosine + Orthophosphate (R01968, EC 3.1.3.5). Catalysed by 5'-nucleotidase: D805_1604.
* Guanine => GMP. GMP + Diphosphate <=> Guanine + 5-Phospho-alpha-D-ribose 1-diphosphate (R01229, EC 2.4.2.22, 2.4.2.8). Catalysed by hypoxanthine phosphoribosyltransferase: D805_1339; xanthine phosphoribosyltransferase: D805_0953.
* dGMP <=> dGDP. ATP + dGMP <=> ADP + dGDP (R02090, EC 2.7.4.8). Catalysed by guanylate kinase: gmk.
* Uracil => UMP. UMP + Diphosphate <=> Uracil + 5-Phospho-alpha-D-ribose 1-diphosphate (R00966, EC 2.4.2.9). Catalysed by uracil phosphoribosyltransferase: upp (D805_0212).
* UMP => Uridine. UMP + H2O <=> Uridine + Orthophosphate (R00963, EC 3.1.3.5). Catalysed by 5'-nucleotidase: D805_1604.
* CMP => Cytidine. CMP + H2O <=> Cytidine + Orthophosphate (R00511, EC 3.1.3.5). Catalysed by 5'-nucleotidase: D805_1604.
* dUMP => dUDP. ATP + dUMP <=> ADP + dUDP (R02098, EC 2.7.4.9). Catalysed by dTMP kinase: tmk1, tmk2.
* dUMP => Deoxyuridine. dUMP + H2O <=> Deoxyuridine + Orthophosphate (R02102, EC 3.1.3.5). Catalysed by 5'-nucleotidase: D805_1604.
* dCMP => Deoxycytidine. dCMP + H2O <=> Deoxycytidine + Orthophosphate (R01664, EC 3.1.3.5). Catalysed by 5'-nucleotidase: D805_1604.
* dCTP => dUTP. dCTP + H2O <=> dUTP + Ammonia (R02325, EC 3.5.4.13). Catalysed by dCTP deaminase: dcd (D805_0026).
* dTMP => Thymidine. dTMP + H2O <=> Thymidine + Orthophosphate (R01569, EC 3.1.3.5). Catalysed by 5'-nucleotidase: D805_1604.
* dTTP => dTMP. dTTP + H2O <=> dTMP + Diphosphate (R11323, EC 3.6.1.-). Catalysed by nucleoside triphosphate pyrophosphatase: D805_1539.
* Adenosine <=> Adenine. Adenosine + Orthophosphate <=> Adenine + alpha-D-Ribose 1-phosphate (R01561, EC 2.4.2.1). Catalysed by purine-nucleoside/S-methyl-5'-thioadenosine phosphorylase / adenosine deaminase: D805_1503.
* Xanthine => Xanthosine 5'-phosphate. Xanthosine 5'-phosphate + Diphosphate <=> Xanthine + 5-Phospho-alpha-D-ribose 1-diphosphate (R02142, EC 2.4.2.22, 2.4.2.8). Catalysed by hypoxanthine phosphoribosyltransferase: D805_1339; xanthine phosphoribosyltransferase: D805_0953.
* Xanthosine 5'-phosphate => Xanthosine. Xanthosine 5'-phosphate + H2O <=> Xanthosine + Orthophosphate (R02719, EC 3.1.3.5). Catalysed by 5'-nucleotidase: D805_1604.
* ATP => dATP. ATP + Formate <=> dATP + CO2 + H2O (R11634, EC 1.1.98.6). Catalysed by ribonucleoside-triphosphate reductase (formate): D805_0489.
* GTP => dGTP. GTP + Formate <=> dGTP + CO2 + H2O (R11633, EC 1.1.98.6). Catalysed by ribonucleoside-triphosphate reductase (formate): D805_0489.
* UTP => UMP. UTP + H2O <=> UMP + Diphosphate (R00662, EC 3.6.1.-). Catalysed by nucleoside triphosphate pyrophosphatase: D805_1539.
* UTP => dUTP. UTP + Formate <=> dUTP + CO2 + H2O (R11635, EC 1.1.98.6). Catalysed by ribonucleoside-triphosphate reductase (formate): D805_0489.
* CTP => CMP. CTP + H2O <=> CMP + Diphosphate (R00515, EC 3.6.1.-). Catalysed by nucleoside triphosphate pyrophosphatase: D805_1539.
* CTP => dCTP. CTP + Formate <=> dCTP + CO2 + H2O (R11636, EC 1.1.98.6). Catalysed by ribonucleoside-triphosphate reductase (formate): D805_0489.
* XTP => Xanthosine 5'-phosphate. XTP + H2O <=> Xanthosine 5'-phosphate + Diphosphate (R02720, EC 3.6.1.66). Catalysed by XTP/dITP diphosphohydrolase: D805_0318.
* dITP => 2'-Deoxyinosine 5'-phosphate. dITP + H2O <=> 2'-Deoxyinosine 5'-phosphate + Diphosphate (R03531, EC 3.6.1.66). Catalysed by XTP/dITP diphosphohydrolase: D805_0318.
* 2'-Deoxyinosine 5'-phosphate => Deoxyinosine. 2'-Deoxyinosine 5'-phosphate + H2O <=> Deoxyinosine + Orthophosphate (R12958, EC 3.1.3.5). Catalysed by 5'-nucleotidase: D805_1604.
* dAMP <=> dADP. ATP + dAMP <=> ADP + dADP (R01547, EC 2.7.4.3). Catalysed by adenylate kinase: adk.
* dAMP => Deoxyadenosine. dAMP + H2O <=> Deoxyadenosine + Orthophosphate (R02088, EC 3.1.3.5). Catalysed by 5'-nucleotidase: D805_1604.
